Glycine and Serine Metabolism in an organism or community that the file does not name
Subsystem of SRR9219823.asm1 (Gibbons-Lab/2021_microbiome_course_data), a genome-scale metabolic model of an organism or community that the file does not name. It holds 17 reactions and 29 genes.
The model file names no subsystems; reactions are grouped by the subsystem or pathway that their identifiers have in BiGG, VMH, KEGG or MetaCyc, so a group may be only a fragment of its pathway.

1. 4-hydroxy-L-threonine aldolase (4HTHRA)
   4-Hydroxy-L-threonine ⇌ Glycolaldehyde + Glycine  (cytosol)
   Genes: k141_77_61

2. Glycine hydroxymethyltransferase, reversible (GHMT2r), EC 2.1.2.1
   L-Serine + 5,6,7,8-Tetrahydrofolate ⇌ Glycine + H2O + 5,10-Methylenetetrahydrofolate  (cytosol)
   Genes: k141_101_10 or k141_135_13

3. Glycine C-acetyltransferase (GLYAT), EC 2.3.1.29, 2.3.1.37
   Acetyl-CoA + Glycine ⇌ L-2-Amino-3-oxobutanoate + CoA  (cytosol)
   Genes: k141_62_24

4. (S)-alpha-hydroxyglutarate dehydrogenase (AHGDx), EC 1.1.1.272, 1.1.1.399
   (S)-2-Hydroxyglutarate + NAD+ ⇌ 2-Oxoglutarate + H+ + NADH  (cytosol)
   Genes: k141_46_75

5. D-serine dehydrogenase (DSERDHr)
   NADP+ + D-Serine ⇌ 2-Aminomalonate semialdehyde + H+ + NADPH  (cytosol)
   Genes: k141_94_62

6. L-serine dehydrogenase (LSERDHr), EC 1.1.1.276
   NADP+ + L-Serine ⇌ 2-Aminomalonate semialdehyde + H+ + NADPH  (cytosol)
   Genes: k141_94_62

7. Glycerate kinase (GLYCK2), EC 2.7.1.165, 2.7.1.31
   ATP + (R)-Glycerate → D-Glycerate 2-phosphate + ADP + H+  (cytosol)
   Genes: k141_124_9 or k141_136_82 or k141_41_77

8. Homoserine dehydrogenase  NADH   irreversible (HSDxi), EC 1.1.1.3
   L-Aspartate 4-semialdehyde + H+ + NADH → L-Homoserine + NAD+  (cytosol)
   Genes: k141_53_29

9. Phosphoglycerate dehydrogenase (PGCD), EC 1.1.1.95
   3-Phospho-D-glycerate + NAD+ → 3-Phosphohydroxypyruvate + H+ + NADH  (cytosol)
   Genes: k141_40_15 or k141_46_75 or k141_59_44

10. Phosphoserine transaminase (PSERT), EC 2.6.1.52
   3-Phosphohydroxypyruvate + L-Glutamate → 2-Oxoglutarate + O-Phospho-L-serine  (cytosol)
   Genes: k141_77_27

11. Phosphoserine phosphatase (L-serine) (PSP_L), EC 3.1.3.3
   H2O + O-Phospho-L-serine → Phosphate + L-Serine  (cytosol)
   Genes: k141_140_82 or k141_47_154

12. L-serine deaminase (SERD_L), EC 4.3.1.15, 4.3.1.17, 4.3.1.19
   L-Serine → Ammonium + Pyruvate  (cytosol)
   Genes: k141_136_71 or k141_136_76 or k141_158_87 or k141_41_57 or k141_85_46 or k141_86_8 or (k141_158_87 and k141_41_57)

13. Phospho-L-serine phosphatase (periplasmic) (PSP_Lpp), EC 3.1.3.3
   H2O + O-Phospho-L-serine → Phosphate + L-Serine  (periplasm)
   Genes: k141_103_10 or k141_116_83

14. Sarcosine oxidase (SARCOX), EC 1.5.3.1
   H2O + O2 + Sarcosine → Formaldehyde + Glycine + Hydrogen peroxide  (cytosol)
   Genes: k141_135_10 or k141_157_52

15. D-serine deaminase (SERD_D), EC 4.3.1.18
   D-Serine → Ammonium + Pyruvate  (cytosol)
   Genes: k141_158_87 or k141_59_76

16. S-2-hydroxyglutarate oxidase (SHGO)
   (S)-2-Hydroxyglutarate + O2 → 2-Oxoglutarate + Hydrogen peroxide  (cytosol)
   Genes: k141_41_190

17. L-threonine dehydrogenase (THRD), EC 1.1.1.103
   NAD+ + L-Threonine → L-2-Amino-3-oxobutanoate + H+ + NADH  (cytosol)
   Genes: k141_40_54 or k141_62_23